# Cardiolipin Biosynthesis CL(i-13:0/19:0/21:0/24:0) (SMP0245571)

Organism: Homo sapiens
Category: Metabolite Pathway / Metabolic

## Description
Cardiolipin (CL) is an important component of the inner mitochondrial membrane where it constitutes about 20% of the total lipid composition. It is essential for the optimal function of numerous enzymes that are involved in mitochondrial energy metabolism (Wikipedia). Cardiolipin biosynthesis occurs mainly in the mitochondria, but there also exists an alternative synthesis route for CDP-diacylglycerol that takes place in the endoplasmic reticulum. This second route may supplement this pathway. All membrane-localized enzymes are coloured dark green in the image. First, dihydroxyacetone phosphate (or glycerone phosphate) from glycolysis is used by the cytosolic enzyme glycerol-3-phosphate dehydrogenase [NAD(+)] to synthesize sn-glycerol 3-phosphate. Second, the mitochondrial outer membrane enzyme glycerol-3-phosphate acyltransferase esterifies an acyl-group to the sn-1 position of sn-glycerol 3-phosphate to form 1-acyl-sn-glycerol 3-phosphate (lysophosphatidic acid or LPA). Third, the enzyme 1-acyl-sn-glycerol-3-phosphate acyltransferase converts LPA into phosphatidic acid (PA or 1,2-diacyl-sn-glycerol 3-phosphate) by esterifying an acyl-group to the sn-2 position of the glycerol backbone. PA is then transferred to the inner mitochondrial membrane to continue cardiolipin synthesis. Fourth, magnesium-dependent phosphatidate cytidylyltransferase catalyzes the conversion of PA into CDP-diacylglycerol. Fifth, CDP-diacylglycerol--glycerol-3-phosphate 3-phosphatidyltransferase synthesizes phosphatidylglycerophosphate (PGP). Sixth, phosphatidylglycerophosphatase and protein-tyrosine phosphatase dephosphorylates PGP to form phosphatidylglycerol (PG). Last, cardiolipin synthase catalyzes the synthesis of cardiolipin by transferring a phosphatidyl group from a second CDP-diacylglycerol to PG. It requires a divalent metal cation cofactor.

## Proteins
Glycerol-3-phosphate dehydrogenase [NAD(+)], cytoplasmic (GPD1, P21695); 1-Acyl-sn-glycerol-3-phosphate acyltransferase epsilon (AGPAT5, Q9NUQ2); Phosphatidate cytidylyltransferase 2 (CDS2, O95674); CDP-diacylglycerol--glycerol-3-phosphate 3-phosphatidyltransferase, mitochondrial (PGS1, Q32NB8); Phosphatidylglycerophosphatase and protein-tyrosine phosphatase 1 (PTPMT1, Q8WUK0); Cardiolipin synthase (CRLS1, Q9UJA2); Glycerol-3-phosphate acyltransferase

## Genes in the diagram
GPAM

## Metabolites
Coenzyme A; Cytidine monophosphate; Cytidine triphosphate; Dihydroxyacetone phosphate; Glycerol 3-phosphate; Hydrogen Ion; Isotridecanoyl-CoA; LysoPA(i-13:0/0:0); NAD; NADH; Nonadecanoyl-CoA; PG(16:0/16:0); Phosphate; Pyrophosphate; Water

## Reactions among these elements
1. Dihydroxyacetone phosphate + NADH => Glycerol 3-phosphate + NAD; catalysed by Glycerol-3-phosphate dehydrogenase [NAD(+)], cytoplasmic (GPD1)
2. Isotridecanoyl-CoA + Glycerol 3-phosphate => Coenzyme A + LysoPA(i-13:0/0:0); catalysed by Glycerol-3-phosphate acyltransferase (GPAM)

## References
PMID 16678169, PMID 21173190, PMID 22409430, PMID 16460752, PMID 24549054, PMID 7772607, PMID 14702039, PMID 17974005